Cardiolipin Biosynthesis CL(20:2(11Z,14Z)/18:0/16:0/22:5(4Z,7Z,10Z,13Z,16Z)) (PW239922)

Organism: Homo sapiens
Category: Metabolic

Summary:
Cardiolipin (CL) is an important component of the inner mitochondrial membrane where it constitutes about 20% of the total lipid composition. It is essential for the optimal function of numerous enzymes that are involved in mitochondrial energy metabolism (Wikipedia). Cardiolipin biosynthesis occurs mainly in the mitochondria, but there also exists an alternative synthesis route for CDP-diacylglycerol that takes place in the endoplasmic reticulum. This second route may supplement this pathway. All membrane-localized enzymes are coloured dark green in the image. First, dihydroxyacetone phosphate (or glycerone phosphate) from glycolysis is used by the cytosolic enzyme glycerol-3-phosphate dehydrogenase [NAD(+)] to synthesize sn-glycerol 3-phosphate. Second, the mitochondrial outer membrane enzyme glycerol-3-phosphate acyltransferase esterifies an acyl-group to the sn-1 position of sn-glycerol 3-phosphate to form 1-acyl-sn-glycerol 3-phosphate (lysophosphatidic acid or LPA). Third, the enzyme 1-acyl-sn-glycerol-3-phosphate acyltransferase converts LPA into phosphatidic acid (PA or 1,2-diacyl-sn-glycerol 3-phosphate) by esterifying an acyl-group to the sn-2 position of the glycerol backbone. PA is then transferred to the inner mitochondrial membrane to continue cardiolipin synthesis. Fourth, magnesium-dependent phosphatidate cytidylyltransferase catalyzes the conversion of PA into CDP-diacylglycerol. Fifth, CDP-diacylglycerol--glycerol-3-phosphate 3-phosphatidyltransferase synthesizes phosphatidylglycerophosphate (PGP). Sixth, phosphatidylglycerophosphatase and protein-tyrosine phosphatase dephosphorylates PGP to form phosphatidylglycerol (PG). Last, cardiolipin synthase catalyzes the synthesis of cardiolipin by transferring a phosphatidyl group from a second CDP-diacylglycerol to PG. It requires a divalent metal cation cofactor.

Proteins:
Glycerol-3-phosphate dehydrogenase [NAD(+)], cytoplasmic (GPD1, P21695); 1-Acyl-sn-glycerol-3-phosphate acyltransferase epsilon (AGPAT5, Q9NUQ2); Phosphatidate cytidylyltransferase 2 (CDS2, O95674); CDP-diacylglycerol--glycerol-3-phosphate 3-phosphatidyltransferase, mitochondrial (PGS1, Q32NB8); Phosphatidylglycerophosphatase and protein-tyrosine phosphatase 1 (PTPMT1, Q8WUK0); Cardiolipin synthase (CRLS1, Q9UJA2); Glycerol-3-phosphate acyltransferase

Genes in the diagram:
GPAM

Metabolites:
CDP-DG(16:0/22:5(4Z,7Z,10Z,13Z,16Z)); Coenzyme A; Cytidine monophosphate; Cytidine triphosphate; Dihydroxyacetone phosphate; Eicosadienoyl-CoA; Glycerol 3-phosphate; Hydrogen Ion; LysoPA(20:2(11Z,14Z)/0:0); NAD; NADH; PA(20:2(11Z,14Z)/18:0); PG(16:0/16:0); Phosphate; Pyrophosphate; Stearoyl-CoA; Water

Reactions among these elements:
1. Dihydroxyacetone phosphate + NADH => Glycerol 3-phosphate + NAD; catalysed by Glycerol-3-phosphate dehydrogenase [NAD(+)], cytoplasmic (GPD1)
2. Eicosadienoyl-CoA + Glycerol 3-phosphate => Coenzyme A + LysoPA(20:2(11Z,14Z)/0:0); catalysed by Glycerol-3-phosphate acyltransferase (GPAM)

References:
PMID 16678169, PMID 21173190, PMID 22409430, PMID 16460752